AGORA2 Comamonas testosteroni ATCC 11996: Transport, periplasmatic (part 1 of 2)
Organism: Comamonas testosteroni ATCC 11996
282 reactions.

reaction | equation | compartment | EC | gene rule | PMID
26DAP_Mtex: meso-2,6-Diaminoheptanedioate diffusion extracellular to periplasm | meso-2,6-Diaminoheptanedioate [extracellular space] ⇌ meso-2,6-Diaminoheptanedioate [periplasm] | several | - | - | -
26DAPt2rpp: meso-2,6-Diaminoheptanedioate transport via proton symport, reversible, periplasmatic | meso-2,6-Diaminoheptanedioate [periplasm] + H+ [periplasm] ⇌ meso-2,6-Diaminoheptanedioate [cytosol] + H+ [cytosol] | several | - | - | -
2HYOXPLACtex: 2-Hydroxyphenylacetate diffusion extracellular to periplasm | 2-Hydroxyphenylacetate [extracellular space] ⇌ 2-Hydroxyphenylacetate [periplasm] | several | - | - | -
2HYOXPLACt2rpp: 2-Hydroxyphenylacetate transport in via proton symport reversible, periplasmatic | 2-Hydroxyphenylacetate [periplasm] + H+ [periplasm] ⇌ 2-Hydroxyphenylacetate [cytosol] + H+ [cytosol] | several | - | - | -
4ABUTtex: 4-Aminobutanoate diffusion extracellular to periplasm | 4-Aminobutanoate [extracellular space] ⇌ 4-Aminobutanoate [periplasm] | several | - | - | -
ABUTt2rpp: Transport of 4-Aminobutyrate  via Proton Symport, Reversible, periplasmatic | 4-Aminobutanoate [periplasm] + H+ [periplasm] ⇌ 4-Aminobutanoate [cytosol] + H+ [cytosol] | several | - | - | -
4HPHACtex: 4-hydroxyphenylacetate diffusion extracellular to periplasm | 4-hydroxyphenylacetate [extracellular space] ⇌ 4-hydroxyphenylacetate [periplasm] | several | - | - | -
HPACt2rpp: hydroxyphenylacetate transport in via proton symporter, periplasmatic | 4-hydroxyphenylacetate [periplasm] + H+ [periplasm] ⇌ 4-hydroxyphenylacetate [cytosol] + H+ [cytosol] | several | - | - | -
5FURAtex: 5-Fluorouracil diffusion extracellular to periplasm | 5-Fluorouracil [extracellular space] ⇌ 5-Fluorouracil [periplasm] | several | - | - | -
5FURAtpp: 5-Fluorouracil transport via Faciliated Diffusion, periplasmatic | 5-Fluorouracil [periplasm] ⇌ 5-Fluorouracil [cytosol] | several | - | - | -
ACACtex: acetoacetate diffusion extracellular to periplasm | Acetoacetate [extracellular space] ⇌ Acetoacetate [periplasm] | several | - | - | -
ACACt2pp: Acetoacetate Transport via Proton Symport, periplasmatic | Acetoacetate [periplasm] + H+ [periplasm] ⇌ Acetoacetate [cytosol] + H+ [cytosol] | several | - | - | -
ACGAMtex: N-acetyl-D-glucosamine diffusion extracellular to periplasm | N-acetyl-D-glucosamine [extracellular space] ⇌ N-acetyl-D-glucosamine [periplasm] | several | - | - | -
ACGAptspp: N-Acetyl-D-glucosamine transport via PEP:Pyr PTS, periplasmatic | N-acetyl-D-glucosamine [periplasm] + Phosphoenolpyruvate [cytosol] → N-acetyl-D-glucosamine 6-phosphate(2-) [cytosol] + Pyruvate [cytosol] | several | - | - | -
ACtex: acetate diffusion extracellular to periplasm | Acetate [extracellular space] ⇌ Acetate [periplasm] | several | - | - | -
ACtrpp: acetate transporter, periplasmatic | Acetate [periplasm] ⇌ Acetate [cytosol] | several | - | - | -
ADOCBLtex: Adenosylcobalamin diffusion extracellular to periplasm | Adenosylcobalamin [extracellular space] ⇌ Adenosylcobalamin [periplasm] | several | - | - | -
ADOCBLabcpp: Adenosylcobalamin transport via ABC system, periplasmatic | Adenosylcobalamin [periplasm] + ATP [cytosol] + H2O [cytosol] → Adenosylcobalamin [cytosol] + ADP [cytosol] + H+ [cytosol] + phosphate [cytosol] | several | - | - | -
AKGtex: 2-Oxoglutarate diffusion extracellular to periplasm | 2-Oxoglutarate [extracellular space] ⇌ 2-Oxoglutarate [periplasm] | several | - | - | -
AKGt2rpp: 2-oxoglutarate reversible transport via symport, periplasmatic | 2-Oxoglutarate [periplasm] + H+ [periplasm] ⇌ 2-Oxoglutarate [cytosol] + H+ [cytosol] | several | - | - | -
ALAASPtex: L-alanyl-L-aspartate diffusion extracellular to periplasm | L-alanyl-L-aspartate [extracellular space] ⇌ L-alanyl-L-aspartate [periplasm] | several | - | - | -
ALAASPabcpp: L-alanyl-L-aspartate transport via ABC system, periplasmatic | L-alanyl-L-aspartate [periplasm] + ATP [cytosol] + H2O [cytosol] → ADP [cytosol] + L-alanyl-L-aspartate [cytosol] + H+ [cytosol] + phosphate [cytosol] | several | - | - | -
ALAGLNtex: L-alanyl-L-glutamine diffusion extracellular to periplasm | L-alanyl-L-glutamine [extracellular space] ⇌ L-alanyl-L-glutamine [periplasm] | several | - | - | -
ALAGLNabcpp: L-alanyl-L-glutamine transport via ABC system, periplasmatic | L-alanyl-L-glutamine [periplasm] + ATP [cytosol] + H2O [cytosol] → ADP [cytosol] + L-alanyl-L-glutamine [cytosol] + H+ [cytosol] + phosphate [cytosol] | several | - | - | -
ALAGLUtex: L-alanyl-L-glutamate diffusion extracellular to periplasm | L-alanyl-L-glutamate [extracellular space] ⇌ L-alanyl-L-glutamate [periplasm] | several | - | - | -
ALAGLUabcpp: L-alanyl-L-glutamate transport via ABC system, periplasmatic | L-alanyl-L-glutamate [periplasm] + ATP [cytosol] + H2O [cytosol] → ADP [cytosol] + L-alanyl-L-glutamate [cytosol] + H+ [cytosol] + phosphate [cytosol] | several | - | - | -
ALAGLYtex: L-alanylglycine diffusion extracellular to periplasm | L-alanylglycine [extracellular space] ⇌ L-alanylglycine [periplasm] | several | - | - | -
ALAGLYabcpp: L-alanylglycine transport via ABC system, periplasmatic | L-alanylglycine [periplasm] + ATP [cytosol] + H2O [cytosol] → ADP [cytosol] + L-alanylglycine [cytosol] + H+ [cytosol] + phosphate [cytosol] | several | - | - | -
ALAHIStex: L-alanyl-L-histidine diffusion extracellular to periplasm | L-alanyl-L-histidine [extracellular space] ⇌ L-alanyl-L-histidine [periplasm] | several | - | - | -
ALAHISabcpp: L-alanyl-L-histidine transport via ABC system, periplasmatic | L-alanyl-L-histidine [periplasm] + ATP [cytosol] + H2O [cytosol] → ADP [cytosol] + L-alanyl-L-histidine [cytosol] + H+ [cytosol] + phosphate [cytosol] | several | - | - | -
ALALEUtex: L-alanyl-L-leucine diffusion extracellular to periplasm | L-alanyl-L-leucine [extracellular space] ⇌ L-alanyl-L-leucine [periplasm] | several | - | - | -
ALALEUabcpp: L-alanyl-L-leucine transport via ABC system, periplasmatic | L-alanyl-L-leucine [periplasm] + ATP [cytosol] + H2O [cytosol] → ADP [cytosol] + L-alanyl-L-leucine [cytosol] + H+ [cytosol] + phosphate [cytosol] | several | - | - | -
ALATHRtex: L-alanyl-L-threonine diffusion extracellular to periplasm | L-alanyl-L-threonine [extracellular space] ⇌ L-alanyl-L-threonine [periplasm] | several | - | - | -
ALATHRabcpp: L-alanyl-L-threonine transport via ABC system, periplasmatic | L-alanyl-L-threonine [periplasm] + ATP [cytosol] + H2O [cytosol] → ADP [cytosol] + L-alanyl-L-threonine [cytosol] + H+ [cytosol] + phosphate [cytosol] | several | - | - | -
ALA_Dtex: D-alanine diffusion extracellular to periplasm | D-alanine [extracellular space] ⇌ D-alanine [periplasm] | several | - | - | -
DALAt2rpp: D-Alanine Transport via Proton Symport, periplasmatic | D-alanine [periplasm] + H+ [periplasm] ⇌ D-alanine [cytosol] + H+ [cytosol] | several | - | - | -
ALLTNtex: Allantoin diffusion extracellular to periplasm | Allantoin [extracellular space] ⇌ Allantoin [periplasm] | several | - | - | -
ALLTNt2rpp: Allatoin transport in via proton symport, periplasmatic | Allantoin [periplasm] + H+ [periplasm] ⇌ Allantoin [cytosol] + H+ [cytosol] | several | - | - | -
ARAB_Ltex: L-arabinose diffusion extracellular to periplasm | L-arabinose [extracellular space] ⇌ L-arabinose [periplasm] | several | - | - | -
ARBabcpp: L-arabinose transport via ABC system, periplasmatic | L-arabinose [periplasm] + ATP [cytosol] + H2O [cytosol] → ADP [cytosol] + L-arabinose [cytosol] + H+ [cytosol] + phosphate [cytosol] | several | 3.6.3.17 | - | -
ARBTtex: Arbutin diffusion extracellular to periplasm | Arbutin [extracellular space] ⇌ Arbutin [periplasm] | several | - | - | -
ARBTptspp: arbutin transport via PEP:Pyr PTS, periplasmatic | Arbutin [periplasm] + Phosphoenolpyruvate [cytosol] → Arbutin 6-phosphate [cytosol] + Pyruvate [cytosol] | several | - | - | -
ASN_Ltex: L-asparagine diffusion extracellular to periplasm | L-asparagine [extracellular space] ⇌ L-asparagine [periplasm] | several | - | - | -
ASNt2rpp: L-asparagine reversible transport via proton symport, periplasmatic | L-asparagine [periplasm] + H+ [periplasm] ⇌ L-asparagine [cytosol] + H+ [cytosol] | several | - | - | -
ASO3tex: arsenite diffusion extracellular to periplasm | arsenite [extracellular space] ⇌ arsenite [periplasm] | several | - | - | -
ASO3tpp: arsenite transport via diffusion, periplasmatic | arsenite [periplasm] ⇌ arsenite [cytosol] | several | - | - | -
ASO4tex: arsenate diffusion extracellular to periplasm | arsenate [extracellular space] ⇌ arsenate [periplasm] | several | - | - | -
ASO4tpp: Arsenate transport via permease, periplasmatic | arsenate [periplasm] ⇌ arsenate [cytosol] | several | - | - | -
ASP_Ltex: L-aspartate diffusion extracellular to periplasm | L-aspartate [extracellular space] ⇌ L-aspartate [periplasm] | several | - | - | -
ASPabcpp: L-aspartate transport via ABC system, periplasmatic | L-aspartate [periplasm] + ATP [cytosol] + H2O [cytosol] → ADP [cytosol] + L-aspartate [cytosol] + H+ [cytosol] + phosphate [cytosol] | several | 3.6.3.21 | - | -
BHBtex: (R)-3-hydroxybutyrate diffusion extracellular to periplasm | (R)-3-hydroxybutyrate [extracellular space] ⇌ (R)-3-hydroxybutyrate [periplasm] | several | - | - | -
BHBtppp: Transport of (R)-3-hydroxybutanoate [extraorganism-cytosol](passive), periplasmatic | (R)-3-hydroxybutyrate [periplasm] ⇌ (R)-3-hydroxybutyrate [cytosol] | several | - | - | -
BTNtex: Biotin diffusion extracellular to periplasm | Biotin [extracellular space] ⇌ Biotin [periplasm] | several | - | - | -
BTNabcpp: Biotin transport via ABC system, periplasmatic | ATP [cytosol] + Biotin [periplasm] + H2O [cytosol] → ADP [cytosol] + Biotin [cytosol] + H+ [cytosol] + phosphate [cytosol] | several | - | - | -
BUTSO3tex: butanesulfonate diffusion extracellular to periplasm | butanesulfonate [extracellular space] ⇌ butanesulfonate [periplasm] | several | - | - | -
BUTSO3abcpp: butanesulfonate transport via ABC system, periplasmatic | ATP [cytosol] + butanesulfonate [periplasm] + H2O [cytosol] → ADP [cytosol] + butanesulfonate [cytosol] + H+ [cytosol] + phosphate [cytosol] | several | - | - | -
BUTtex: butyrate diffusion extracellular to periplasm | Butyrate [extracellular space] ⇌ Butyrate [periplasm] | several | - | - | -
BUTt2rpp: Butyrate Transport via Proton Symport, Reversible, periplasmatic | Butyrate [periplasm] + H+ [periplasm] ⇌ Butyrate [cytosol] + H+ [cytosol] | several | - | - | -
CA2tex: calcium(2+) diffusion extracellular to periplasm | calcium(2+) [extracellular space] ⇌ calcium(2+) [periplasm] | several | 3.6.3.8 | - | -
CAt4ipp: Calcium transport via proton antiport, irreversible, periplasmatic | calcium(2+) [periplasm] + H+ [cytosol] → calcium(2+) [cytosol] + H+ [periplasm] | several | - | - | -
CBL1tex: Cob(I)alamin diffusion extracellular to periplasm | Cob(I)alamin [extracellular space] ⇌ Cob(I)alamin [periplasm] | several | - | - | -
CBL1abcpp: Cob(1)alamin transport via ABC system, periplasmatic | ATP [cytosol] + Cob(I)alamin [periplasm] + H2O [cytosol] → ADP [cytosol] + Cob(I)alamin [cytosol] + H+ [cytosol] + phosphate [cytosol] | several | 3.6.3.33 | - | -
CBL2tex: Cob(II)alamin diffusion extracellular to periplasm | Cob(II)alamin [extracellular space] ⇌ Cob(II)alamin [periplasm] | several | - | - | -
CBL2abcpp: Cob(II)alamin transport via ABC system, periplasmatic | ATP [cytosol] + Cob(II)alamin [periplasm] + H2O [cytosol] → ADP [cytosol] + Cob(II)alamin [cytosol] + H+ [cytosol] + phosphate [cytosol] | several | - | - | -
CD2abc1pp: cadmium transport out via ABC system, periplasmatic | ATP [cytosol] + Cadmium [cytosol] + H2O [cytosol] → ADP [cytosol] + Cadmium [periplasm] + H+ [cytosol] + phosphate [cytosol] | several | - | - | -
CD2t6rpp: cadmium transport out via antiport, reversible, periplasmatic | Cadmium [cytosol] + H+ [periplasm] + potassium [periplasm] ⇌ Cadmium [periplasm] + H+ [cytosol] + potassium [cytosol] | several | - | - | -
CD2tex: Cadmium diffusion extracellular to periplasm | Cadmium [extracellular space] ⇌ Cadmium [periplasm] | several | - | - | -
Kt1rpp: potassium transport via uniport reversible (facilitated diffusion), periplasmatic | potassium [periplasm] ⇌ potassium [cytosol] | several | - | - | -
Kt3pp: potassium proton antiporter irreversible, periplasmatic | H+ [periplasm] + potassium [cytosol] → H+ [cytosol] + potassium [periplasm] | several | - | - | -
Ktex: potassium diffusion extracellular to periplasm | potassium [extracellular space] ⇌ potassium [periplasm] | several | - | - | -
ZN2t4pp: ZN2t4, periplasmatic | H+ [periplasm] + potassium [periplasm] + Zinc [cytosol] ⇌ H+ [cytosol] + potassium [cytosol] + Zinc [periplasm] | several | - | - | -
ZN2tex: Zinc diffusion extracellular to periplasm | Zinc [extracellular space] ⇌ Zinc [periplasm] | several | - | - | -
CGLYtex: L-cysteinylglycine diffusion extracellular to periplasm | L-cysteinylglycine [extracellular space] ⇌ L-cysteinylglycine [periplasm] | several | - | - | -
CGLYabcpp: L-cysteinylglycine transport via ABC system, periplasmatic | ATP [cytosol] + L-cysteinylglycine [periplasm] + H2O [cytosol] → ADP [cytosol] + L-cysteinylglycine [cytosol] + H+ [cytosol] + phosphate [cytosol] | several | - | - | -
CITtex: Citrate diffusion extracellular to periplasm | Citrate [extracellular space] ⇌ Citrate [periplasm] | several | - | - | -
CITt2pp: citrate transport in via proton symport, periplasmatic | Citrate [periplasm] + H+ [periplasm] → Citrate [cytosol] + H+ [cytosol] | several | - | - | -
CLtex: Chloride diffusion extracellular to periplasm | Chloride [extracellular space] ⇌ Chloride [periplasm] | several | - | - | -
r2137pp: Major Facilitator(MFS) TCDB:2.A.1.14.6, periplasmatic | Chloride [periplasm] ⇌ Chloride [cytosol] | several | - | - | -
CO2tex: carbon dioxide diffusion extracellular to periplasm | CO2 [extracellular space] ⇌ CO2 [periplasm] | several | - | - | -
CO2tpp: CO2 Transporter via Diffusion, periplasmatic | CO2 [periplasm] ⇌ CO2 [cytosol] | several | - | - | -
COBALT2tex: Co2+ diffusion extracellular to periplasm | Co2+ [extracellular space] ⇌ Co2+ [periplasm] | several | - | - | -
COBALTt5pp: cobalt transport in/out via permease (no H+), periplasmatic | Co2+ [cytosol] ⇌ Co2+ [periplasm] | several | - | - | -
CSNtex: cytosine diffusion extracellular to periplasm | cytosine [extracellular space] ⇌ cytosine [periplasm] | several | - | - | -
CSNt2pp: cytosine transport in via proton symport, periplasmatic | cytosine [periplasm] + H+ [periplasm] → cytosine [cytosol] + H+ [cytosol] | several | - | - | -
CU2tex: Cu2+ diffusion extracellular to periplasm | Cu2+ [extracellular space] ⇌ Cu2+ [periplasm] | several | - | - | -
Cuabcpp: Copper transport via ABC system, periplasmatic | ATP [cytosol] + Cu2+ [periplasm] + H2O [cytosol] → ADP [cytosol] + Cu2+ [cytosol] + H+ [cytosol] + phosphate [cytosol] | several | - | - | -
Cut1pp: Copper export via ATPase, periplasmatic | ATP [cytosol] + Cu2+ [cytosol] + H2O [cytosol] → ADP [cytosol] + Cu2+ [periplasm] + H+ [cytosol] + phosphate [cytosol] | several | - | - | -
CYNTtex: Cyanate diffusion extracellular to periplasm | Cyanate [extracellular space] ⇌ Cyanate [periplasm] | several | - | - | -
CYNTt2pp: Cyanate transport via proton symport, periplasmatic | Cyanate [periplasm] + H+ [periplasm] → Cyanate [cytosol] + H+ [cytosol] | several | - | - | -
DHCINNMtex: 2,3-dihydroxicinnamic acid diffusion extracellular to periplasm | 2,3-dihydroxicinnamic acid [extracellular space] ⇌ 2,3-dihydroxicinnamic acid [periplasm] | several | - | - | -
DHCINNMt2rpp: 2,3-dihydroxicinnamic acid transport in via proton symport reversible, periplasmatic | 2,3-dihydroxicinnamic acid [periplasm] + H+ [periplasm] ⇌ 2,3-dihydroxicinnamic acid [cytosol] + H+ [cytosol] | several | - | - | -
DHPPPNtex: 3-(2,3-Dihydroxyphenyl)propanoate diffusion extracellular to periplasm | 3-(2,3-Dihydroxyphenyl)propanoate [extracellular space] ⇌ 3-(2,3-Dihydroxyphenyl)propanoate [periplasm] | several | - | - | -
DHPPPNt2rpp: 3-(2,3-Dihydroxyphenyl)propanoate transport in via proton symport reversible, periplasmatic | 3-(2,3-Dihydroxyphenyl)propanoate [periplasm] + H+ [periplasm] ⇌ 3-(2,3-Dihydroxyphenyl)propanoate [cytosol] + H+ [cytosol] | several | - | - | -
ETHSO3tex: ethanesulfonate diffusion extracellular to periplasm | ethanesulfonate [extracellular space] ⇌ ethanesulfonate [periplasm] | several | - | - | -
ETHSO3abcpp: ethanesulfonate transport via ABC system, periplasmatic | ATP [cytosol] + ethanesulfonate [periplasm] + H2O [cytosol] → ADP [cytosol] + ethanesulfonate [cytosol] + H+ [cytosol] + phosphate [cytosol] | several | - | - | -
FCSNtex: 5-Fluorocytosine diffusion extracellular to periplasm | 5-Fluorocytosine [extracellular space] ⇌ 5-Fluorocytosine [periplasm] | several | - | - | -
FCSNtpp: 5-fluorocytosine transport via Faciliated Diffusion, periplasmatic | 5-Fluorocytosine [periplasm] ⇌ 5-Fluorocytosine [cytosol] | several | - | - | -
FE2tex: Fe2+ diffusion extracellular to periplasm | Fe2+ [extracellular space] ⇌ Fe2+ [periplasm] | several | - | - | -
FE2abcpp: iron (II) transport via ABC system, periplasmatic | ATP [cytosol] + Fe2+ [periplasm] + H2O [cytosol] → ADP [cytosol] + Fe2+ [cytosol] + H+ [cytosol] + phosphate [cytosol] | several | - | - | -
FE3tex: Fe3+ diffusion extracellular to periplasm | Fe3+ [extracellular space] ⇌ Fe3+ [periplasm] | several | - | - | -
FE3abcpp: iron (III) transport via ABC system, periplasmatic | ATP [cytosol] + Fe3+ [periplasm] + H2O [cytosol] → ADP [cytosol] + Fe3+ [cytosol] + H+ [cytosol] + phosphate [cytosol] | several | 3.6.3.30 | - | -
FECRMtex: Ferrichrome diffusion extracellular to periplasm | Ferrichrome [extracellular space] ⇌ Ferrichrome [periplasm] | several | - | - | -
FECRMabcpp: Ferrichrome transport via ABC module, periplasmatic | ATP [cytosol] + Ferrichrome [periplasm] + H2O [cytosol] → ADP [cytosol] + Ferrichrome [cytosol] + H+ [cytosol] + phosphate [cytosol] | several | 3.6.3.34 | - | -
FRUtex: D-Fructose diffusion extracellular to periplasm | D-Fructose [extracellular space] ⇌ D-Fructose [periplasm] | several | - | - | -
FRUptspp: D-fructose transport via PEP:Pyr PTS, periplasmatic | D-Fructose [periplasm] + Phosphoenolpyruvate [cytosol] → D-Fructose 1-phosphate [cytosol] + Pyruvate [cytosol] | several | - | - | -
FUMtex: Fumarate diffusion extracellular to periplasm | Fumarate [extracellular space] ⇌ Fumarate [periplasm] | several | - | - | -
FUMt2rpp: fumarate reversible transport via symport, periplasmatic | Fumarate [periplasm] + H+ [periplasm] ⇌ Fumarate [cytosol] + H+ [cytosol] | several | - | - | -
GALCTN_Dtex: D-Galactonate diffusion extracellular to periplasm | D-Galactonate [extracellular space] ⇌ D-Galactonate [periplasm] | several | - | - | -
GALCTNt2rpp: D-galactonate transport via proton symport, reversible, periplasmatic | D-Galactonate [periplasm] + H+ [periplasm] ⇌ D-Galactonate [cytosol] + H+ [cytosol] | several | - | - | -
GALTtex: galactitol diffusion extracellular to periplasm | galactitol [extracellular space] ⇌ galactitol [periplasm] | several | - | - | -
GALTptspp: Galactitol transport via PEP:Pyr PTS, periplasmatic | galactitol [periplasm] + Phosphoenolpyruvate [cytosol] → Galactitol 1-phosphate [cytosol] + Pyruvate [cytosol] | several | - | - | -
GAMtex: D-Glucosamine diffusion extracellular to periplasm | D-Glucosamine [extracellular space] ⇌ D-Glucosamine [periplasm] | several | - | - | -
GAMptspp: D-glucosamine transport via PEP:Pyr PTS, periplasmatic | D-Glucosamine [periplasm] + Phosphoenolpyruvate [cytosol] → D-Glucosamine 6-phosphate [cytosol] + Pyruvate [cytosol] | several | - | - | -
GCALDtex: glycolaldehyde diffusion extracellular to periplasm | glycolaldehyde [extracellular space] ⇌ glycolaldehyde [periplasm] | several | - | - | -
GCALDtpp: Glycoaldehydye reversible transport, periplasmatic | glycolaldehyde [periplasm] ⇌ glycolaldehyde [cytosol] | several | - | - | -
GLCNtex: D-gluconate diffusion extracellular to periplasm | D-gluconate [extracellular space] ⇌ D-gluconate [periplasm] | several | - | - | -
GLCNt2rpp: D-gluconate transport via proton symport, reversible, periplasmatic | D-gluconate [periplasm] + H+ [periplasm] ⇌ D-gluconate [cytosol] + H+ [cytosol] | several | - | - | -
GLC_Dtex: D-glucose diffusion extracellular to periplasm | D-glucose [extracellular space] ⇌ D-glucose [periplasm] | several | - | - | -
GLCabcpp: D-glucose transport via ABC system, periplasmatic | ATP [cytosol] + D-glucose [periplasm] + H2O [cytosol] → ADP [cytosol] + D-glucose [cytosol] + H+ [cytosol] + phosphate [cytosol] | several | 3.6.3.17 | - | -
GLCptspp: D-glucose transport via PEP:Pyr PTS, periplasmatic | D-glucose [periplasm] + Phosphoenolpyruvate [cytosol] → D-Glucose 6-phosphate [cytosol] + Pyruvate [cytosol] | several | - | - | -
GLN_Ltex: L-glutamine diffusion extracellular to periplasm | L-glutamine [extracellular space] ⇌ L-glutamine [periplasm] | several | - | - | -
GLNabcpp: L-glutamine transport via ABC system, periplasmatic | ATP [cytosol] + L-glutamine [periplasm] + H2O [cytosol] → ADP [cytosol] + L-glutamine [cytosol] + H+ [cytosol] + phosphate [cytosol] | several | 3.6.3.21 | - | -
GLU_Ltex: L-glutamate diffusion extracellular to periplasm | L-glutamate [extracellular space] ⇌ L-glutamate [periplasm] | several | - | - | -
GLUabcpp: L-glutamate transport via ABC system, periplasmatic | ATP [cytosol] + L-glutamate [periplasm] + H2O [cytosol] → ADP [cytosol] + L-glutamate [cytosol] + H+ [cytosol] + phosphate [cytosol] | several | 3.6.3.21 | - | -
GLUt4rpp: Na+/glutamate symport (reversible), periplasmatic | L-glutamate [periplasm] + Sodium [periplasm] ⇌ L-glutamate [cytosol] + Sodium [cytosol] | several | - | - | -
GLYASNtex: Glycyl-L-asparagine diffusion extracellular to periplasm | Glycyl-L-asparagine [extracellular space] ⇌ Glycyl-L-asparagine [periplasm] | several | - | - | -
GLYASNabcpp: Glycyl-L-asparagine transport via ABC system, periplasmatic | ATP [cytosol] + Glycyl-L-asparagine [periplasm] + H2O [cytosol] → ADP [cytosol] + Glycyl-L-asparagine [cytosol] + H+ [cytosol] + phosphate [cytosol] | several | - | - | -
GLYASPtex: Glycyl-L-aspartate diffusion extracellular to periplasm | Glycyl-L-aspartate [extracellular space] ⇌ Glycyl-L-aspartate [periplasm] | several | - | - | -
GLYASPabcpp: Glycyl-L-aspartate transport via ABC system, periplasmatic | ATP [cytosol] + Glycyl-L-aspartate [periplasm] + H2O [cytosol] → ADP [cytosol] + Glycyl-L-aspartate [cytosol] + H+ [cytosol] + phosphate [cytosol] | several | - | - | -
GLYBtex: glycine betaine diffusion extracellular to periplasm | glycine betaine [extracellular space] ⇌ glycine betaine [periplasm] | several | - | - | -
GLYBabcpp: Glycine betaine transport via ABC system, periplasmatic | ATP [cytosol] + glycine betaine [periplasm] + H2O [cytosol] → ADP [cytosol] + glycine betaine [cytosol] + H+ [cytosol] + phosphate [cytosol] | several | - | - | -
GLYC3Ptex: Glycerol 3-phosphate diffusion extracellular to periplasm | Glycerol 3-phosphate [extracellular space] ⇌ Glycerol 3-phosphate [periplasm] | several | - | - | -
GLYC3Pabcpp: sn-Glycerol 3-phosphate transport via ABC system, periplasmatic | ATP [cytosol] + Glycerol 3-phosphate [periplasm] + H2O [cytosol] → ADP [cytosol] + Glycerol 3-phosphate [cytosol] + H+ [cytosol] + phosphate [cytosol] | several | 3.6.3.20 | - | -
GLYCYStex: Gly-Cys diffusion extracellular to periplasm | Gly-Cys [extracellular space] ⇌ Gly-Cys [periplasm] | several | - | - | -
GLYCYSabcpp: Gly-Cys ABC transporter, periplasmatic | ATP [cytosol] + Gly-Cys [periplasm] + H2O [cytosol] → ADP [cytosol] + Gly-Cys [cytosol] + H+ [cytosol] + phosphate [cytosol] | several | - | - | -
GLYGLNtex: Glycyl-L-glutamine diffusion extracellular to periplasm | Glycyl-L-glutamine [extracellular space] ⇌ Glycyl-L-glutamine [periplasm] | several | - | - | -
GLYGLNabcpp: Glycyl-L-glutamine transport via ABC system, periplasmatic | ATP [cytosol] + Glycyl-L-glutamine [periplasm] + H2O [cytosol] → ADP [cytosol] + Glycyl-L-glutamine [cytosol] + H+ [cytosol] + phosphate [cytosol] | several | - | - | -
GLYGLUtex: Glycyl-L-glutamate diffusion extracellular to periplasm | Glycyl-L-glutamate [extracellular space] ⇌ Glycyl-L-glutamate [periplasm] | several | - | - | -
GLYGLUabcpp: Glycyl-L-glutamate transport via ABC system, periplasmatic | ATP [cytosol] + Glycyl-L-glutamate [periplasm] + H2O [cytosol] → ADP [cytosol] + Glycyl-L-glutamate [cytosol] + H+ [cytosol] + phosphate [cytosol] | several | - | - | -